Quorum sensing - Carnobacterium sp. PL17GRE32
KEGG pathway carn02024
Organism: Carnobacterium sp. PL17GRE32 (Prokaryotes > Bacteria > Bacilli > Carnobacterium)
Derived from the reference map by orthology, which does not show that the pathway is active here.
Class: Cellular Processes > Cellular community - prokaryotes

Interactions and regulation (reference wiring, genes placed by orthology):
* FPV25_02980 [luxS] is linked to R-THMF (relation type not given).

Genes:
* FPV25_02980: S-ribosylhomocysteine lyase [K07173; EC 4.4.1.21]
* FPV25_07025: anthranilate synthase component I family protein [K01657; EC 4.1.3.27]
* FPV25_07020: aminodeoxychorismate/anthranilate synthase component II [K01658; EC 4.1.3.27]
* FPV25_08490: 3-deoxy-7-phosphoheptulonate synthase [K01626; EC 2.5.1.54]
* FPV25_00430: ABC transporter substrate-binding protein [K01999]
* FPV25_02890: ABC transporter substrate-binding protein [K01999]
* FPV25_02895: ABC transporter substrate-binding protein [K01999]
* FPV25_02900: ABC transporter substrate-binding protein [K01999]
* FPV25_07585: ABC transporter substrate-binding protein [K01999]
* FPV25_02905: branched-chain amino acid ABC transporter permease [K01997]
* FPV25_02910: branched-chain amino acid ABC transporter permease [K01998]
* FPV25_02915: ABC transporter ATP-binding protein [K01995]
* FPV25_02920: ABC transporter ATP-binding protein [K01996]
* FPV25_02835: acyl--CoA ligase [K01897; EC 6.2.1.3]
* ribD (FPV25_06065): bifunctional diaminohydroxyphosphoribosylaminopyrimidine deaminase/5-amino-6-(5-phosphoribosylamino)uracil reductase RibD [K11752; EC 3.5.4.26, 1.1.1.193]
* FPV25_01925: peptide ABC transporter substrate-binding protein [K15580]
* FPV25_01930: peptide ABC transporter substrate-binding protein [K15580]
* FPV25_07860: peptide ABC transporter substrate-binding protein [K15580]
* FPV25_01940: ABC transporter permease [K15581]
* FPV25_01945: ABC transporter permease [K15582]
* FPV25_01950: ABC transporter ATP-binding protein [K15583]
* FPV25_07620: ABC transporter ATP-binding protein [K15583]
* FPV25_01955: ABC transporter ATP-binding protein [K10823]
* FPV25_07625: ABC transporter ATP-binding protein [K10823]
* FPV25_06825: oligopeptide ABC transporter substrate-binding protein [K02035]
* FPV25_07615: ABC transporter substrate-binding protein [K02035]
* FPV25_06815: ABC transporter permease [K02033]
* FPV25_07605: ABC transporter permease [K02033]
* FPV25_06820: ABC transporter permease [K02034]
* FPV25_07610: ABC transporter permease [K02034]
* FPV25_06805: ABC transporter ATP-binding protein [K02031]
* lacD (FPV25_06910): tagatose-bisphosphate aldolase [K01635; EC 4.1.2.40]
* yidC (FPV25_06135): membrane protein insertase YidC [K03217]
* yidC (FPV25_08200): membrane protein insertase YidC [K03217]
* secE (FPV25_03755): preprotein translocase subunit SecE [K03073]
* secG (FPV25_01960): preprotein translocase subunit SecG [K03075]
* secY (FPV25_05880): preprotein translocase subunit SecY [K03076]
* yajC (FPV25_08045): preprotein translocase subunit YajC [K03210]
* secA (FPV25_02665): preprotein translocase subunit SecA [K03070; EC 7.4.2.8]
* ftsY (FPV25_07430): signal recognition particle-docking protein FtsY [K03110]
* FPV25_07365: signal recognition particle protein [K03106; EC 3.6.5.4]
